A KEGG organism pathway
Organism: Arthrobacter sp. ATA002 (Prokaryotes > Bacteria > Actinomycetota > Arthrobacter)
The steps and any description are KEGG's general ones. This genome's genes are matched to them by orthology.
Only part of this genome's gene assignments is listed here.

[Reaction sequence 1 (genes listed for only part of it)]
1) IMP => N6-(1,2-Dicarboxyethyl)-AMP. Reaction R01135.
2) N6-(1,2-Dicarboxyethyl)-AMP => AMP. N6-(1,2-Dicarboxyethyl)-AMP <=> Fumarate + AMP (R01083, EC 4.3.2.2). Catalysed by adenylosuccinate lyase: purB (OL239_01740).
3) AMP <=> ADP. Reaction R00127 or R00333.
4) ADP <=> ATP. ATP + NDP <=> ADP + Nucleoside triphosphate (R00331, EC 2.7.4.6). Catalysed by nucleoside-diphosphate kinase: ndk (OL239_07920).

[Reaction sequence 2]
1) ADP => dADP. dADP + Thioredoxin disulfide + H2O <=> Thioredoxin + ADP (R02017, EC 1.17.4.1). Catalysed by ribonucleoside-diphosphate reductase beta chain: nrdF (OL239_08060).
2) dADP <=> dATP. ATP + dADP <=> ADP + dATP (R01137, EC 2.7.4.6). Catalysed by nucleoside-diphosphate kinase: ndk.
3) New starting compound: GDP => dGDP. dGDP + Thioredoxin disulfide + H2O <=> GDP + Thioredoxin (R02019, EC 1.17.4.1). Catalysed by ribonucleoside-diphosphate reductase beta chain: nrdF.
4) dGDP <=> dGTP. ATP + dGDP <=> ADP + dGTP (R01857, EC 2.7.4.6). Catalysed by nucleoside-diphosphate kinase: ndk.
5) New starting compound: CDP => dCDP. dCDP + Thioredoxin disulfide + H2O <=> Thioredoxin + CDP (R02024, EC 1.17.4.1). Catalysed by ribonucleoside-diphosphate reductase beta chain: nrdF.
6) dCDP <=> dCTP. ATP + dCDP <=> ADP + dCTP (R02326, EC 2.7.4.6). Catalysed by nucleoside-diphosphate kinase: ndk.
7) New starting compound: UDP <=> dUDP. dUDP + Thioredoxin disulfide + H2O <=> Thioredoxin + UDP (R02018, EC 1.17.4.1). Catalysed by ribonucleoside-diphosphate reductase beta chain: nrdF.
8) dUDP <=> dUTP. ATP + dUDP <=> ADP + dUTP (R02331, EC 2.7.4.6). Catalysed by nucleoside-diphosphate kinase: ndk.

[Reaction sequence 3 (genes listed for only part of it)]
1) UDP <=> dUDP. Reaction R02018 (nrdF), as in step 7 of reaction sequence 2.
2) dUDP <=> dUTP. Reaction R02331 (ndk), as in step 8 of reaction sequence 2.
3) dUTP => dUMP. dUTP + H2O <=> dUMP + Diphosphate (R02100, EC 3.6.1.23). Catalysed by dUTP diphosphatase: dut (OL239_12860).
4) dUMP => dTMP. Reaction R02101 or R06613.
5) dTMP => dTDP. ATP + dTMP <=> ADP + dTDP (R02094, EC 2.7.4.9). Catalysed by dTMP kinase: tmk (OL239_18170).
6) dTDP <=> dTTP. ATP + dTDP <=> ADP + dTTP (R02093, EC 2.7.4.6). Catalysed by nucleoside-diphosphate kinase: ndk.

[Reaction sequence 4 (genes listed for only part of it)]
1) IMP => Xanthosine 5'-phosphate. IMP + NAD+ + H2O <=> Xanthosine 5'-phosphate + NADH + H+ (R01130, EC 1.1.1.205). Catalysed by IMP dehydrogenase: guaB (OL239_05130).
2) Xanthosine 5'-phosphate => GMP. Reaction R01230 or R01231.
3) GMP <=> GDP. ATP + GMP <=> ADP + GDP (R00332, EC 2.7.4.8). Catalysed by guanylate kinase: gmk (OL239_08585).
4) GDP <=> GTP. ATP + GDP <=> ADP + GTP (R00330, EC 2.7.4.6). Catalysed by nucleoside-diphosphate kinase: ndk.

[Reaction sequence 5 (genes listed for only part of it)]
1) UMP <=> UDP. ATP + UMP <=> ADP + UDP (R00158, EC 2.7.4.22). Catalysed by uridylate kinase: pyrH (OL239_14310).
2) UDP <=> UTP. ATP + UDP <=> ADP + UTP (R00156, EC 2.7.4.6). Catalysed by nucleoside-diphosphate kinase: ndk.
3) UTP => CTP. Reaction R00571 or R00573.
4) CTP <=> CDP. ATP + CDP <=> ADP + CTP (R00570, EC 2.7.4.6). Catalysed by nucleoside-diphosphate kinase: ndk.

[Further reactions]
Inosine <=> Hypoxanthine. Inosine + Orthophosphate <=> Hypoxanthine + alpha-D-Ribose 1-phosphate (R01863, EC 2.4.2.1). Catalysed by purine-nucleoside phosphorylase: OL239_14735.
Guanosine <=> Guanine. Guanosine + Orthophosphate <=> Guanine + alpha-D-Ribose 1-phosphate (R02147, EC 2.4.2.1). Catalysed by purine-nucleoside phosphorylase: OL239_14735.
Adenine <=> AMP. AMP + Diphosphate <=> Adenine + 5-Phospho-alpha-D-ribose 1-diphosphate (R00190, EC 2.4.2.7). Catalysed by adenine phosphoribosyltransferase: OL239_13685.
Hypoxanthine => IMP. IMP + Diphosphate <=> Hypoxanthine + 5-Phospho-alpha-D-ribose 1-diphosphate (R01132, EC 2.4.2.8). Catalysed by hypoxanthine phosphoribosyltransferase: hpt (OL239_00665).
Deoxyguanosine <=> Guanine. Deoxyguanosine + Orthophosphate <=> Guanine + 2-Deoxy-D-ribose 1-phosphate (R01969, EC 2.4.2.1). Catalysed by purine-nucleoside phosphorylase: OL239_14735.
Guanine => GMP. GMP + Diphosphate <=> Guanine + 5-Phospho-alpha-D-ribose 1-diphosphate (R01229, EC 2.4.2.8). Catalysed by hypoxanthine phosphoribosyltransferase: hpt.
dGMP <=> dGDP. ATP + dGMP <=> ADP + dGDP (R02090, EC 2.7.4.8). Catalysed by guanylate kinase: gmk.
Uracil => UMP. UMP + Diphosphate <=> Uracil + 5-Phospho-alpha-D-ribose 1-diphosphate (R00966, EC 2.4.2.9). Catalysed by uracil phosphoribosyltransferase: upp (OL239_18585); pyrimidine operon attenuation protein / uracil phosphoribosyltransferase: pyrR (OL239_08545).
Uridine => Uracil. Uridine + H2O <=> Uracil + D-Ribose (R01080, EC 3.2.2.3). Catalysed by inosine/uridine nucleosidase: OL239_17405.
CMP <=> CDP. ATP + CMP <=> ADP + CDP (R00512, EC 2.7.4.25). Catalysed by CMP/dCMP kinase: cmk (OL239_13515).
Cytidine => Uridine. Cytidine + H2O <=> Uridine + Ammonia (R01878, EC 3.5.4.5). Catalysed by cytidine deaminase: OL239_15510.
dUMP => dUDP. ATP + dUMP <=> ADP + dUDP (R02098, EC 2.7.4.9). Catalysed by dTMP kinase: tmk.
dCMP <=> dCDP. ATP + dCMP <=> ADP + dCDP (R01665, EC 2.7.4.25). Catalysed by CMP/dCMP kinase: cmk.
Deoxycytidine => Deoxyuridine. Deoxycytidine + H2O <=> Deoxyuridine + Ammonia (R02485, EC 3.5.4.5). Catalysed by cytidine deaminase: OL239_15510.
dCTP => dUTP. dCTP + H2O <=> dUTP + Ammonia (R02325, EC 3.5.4.13). Catalysed by dCTP deaminase: dcd (OL239_03120).
Inosine => Hypoxanthine. Inosine + H2O <=> Hypoxanthine + D-Ribose (R01770, EC 3.2.2.2). Catalysed by inosine/uridine nucleosidase: OL239_17405.
Adenosine <=> Adenine. Adenosine + Orthophosphate <=> Adenine + alpha-D-Ribose 1-phosphate (R01561, EC 2.4.2.1). Catalysed by purine-nucleoside phosphorylase: OL239_14735.
Xanthine => Xanthosine 5'-phosphate. Xanthosine 5'-phosphate + Diphosphate <=> Xanthine + 5-Phospho-alpha-D-ribose 1-diphosphate (R02142, EC 2.4.2.8). Catalysed by hypoxanthine phosphoribosyltransferase: hpt.
Xanthosine <=> Xanthine. Xanthosine + Orthophosphate <=> Xanthine + alpha-D-Ribose 1-phosphate (R02297, EC 2.4.2.1). Catalysed by purine-nucleoside phosphorylase: OL239_14735.
XTP => Xanthosine 5'-phosphate. XTP + H2O <=> Xanthosine 5'-phosphate + Diphosphate (R02720, EC 3.6.1.66). Catalysed by XTP/dITP diphosphohydrolase: rdgB (OL239_06625).
dIDP <=> dITP. ATP + dIDP <=> ADP + dITP (R03530, EC 2.7.4.6). Catalysed by nucleoside-diphosphate kinase: ndk.
dITP => 2'-Deoxyinosine 5'-phosphate. dITP + H2O <=> 2'-Deoxyinosine 5'-phosphate + Diphosphate (R03531, EC 3.6.1.66). Catalysed by XTP/dITP diphosphohydrolase: rdgB.
Deoxyinosine <=> Hypoxanthine. Deoxyinosine + Orthophosphate <=> Hypoxanthine + 2-Deoxy-D-ribose 1-phosphate (R02748, EC 2.4.2.1). Catalysed by purine-nucleoside phosphorylase: OL239_14735.
IDP <=> ITP. ATP + IDP <=> ADP + ITP (R00722, EC 2.7.4.6). Catalysed by nucleoside-diphosphate kinase: ndk.
Deoxyadenosine <=> Adenine. Deoxyadenosine + Orthophosphate <=> Adenine + 2-Deoxy-D-ribose 1-phosphate (R02557, EC 2.4.2.1). Catalysed by purine-nucleoside phosphorylase: OL239_14735.

This pathway is Nucleotide metabolism - Arthrobacter sp. ATA002.
KEGG pathway arta01232
Class: Pathway map

[Modules complete in this genome]
Adenine ribonucleotide biosynthesis, IMP => ADP,ATP (M00049)
